AGORA2 Bifidobacterium pseudocatenulatum DSM 20438: genome-scale metabolic model of Bifidobacterium pseudocatenulatum DSM 20438 (version 2.01)
AGORA2 reconstructs the metabolism of human-associated microbes: drafts from KBase/ModelSEED refined with the DEMETER pipeline (Heinken et al. 2023, PMID 36658342).

The model has 898 reactions, 844 metabolites and 538 genes. Metabolites by compartment: cytosol 710, extracellular space 134.

Subsystems (reactions, genes):
- Exchange/demand reaction: 143, 101
- Transport, extracellular: 122, 75
- Glycerophospholipid metabolism: 90, 10
- Fatty acid synthesis: 46, 6
- Nucleotide interconversion: 42, 22
- Cell wall biosynthesis: 32, 18
- Folate metabolism: 24, 11
- Starch and sucrose metabolism: 23, 14
- Glycolysis/gluconeogenesis: 20, 17
- Valine, leucine, and isoleucine metabolism: 19, 12
- Pentose phosphate pathway: 19, 17
- Peptide metabolism: 18, 3
- Methionine and cysteine metabolism: 17, 13
- Citric acid cycle: 15, 7
- Glycine, serine, alanine, and threonine metabolism: 15, 16
- Pyrimidine synthesis: 14, 18
- Pyruvate metabolism: 12, 12
- Purine synthesis: 12, 10
- Arginine and proline metabolism: 11, 15
- Phenylalanine metabolism: 11, 16
- NAD metabolism: 11, 9
- Plant polysaccharide degradation: 10, 8
- Histidine metabolism: 10, 8
- Terpenoid backbone biosynthesis: 10, 7
- Aminosugar metabolism: 9, 10
- Thiamine metabolism: 9, 8
- Tryptophan metabolism: 9, 8
- Lysine metabolism: 9, 9
- Vitamin B6 metabolism: 8, 8
- CoA synthesis: 8, 6
- Alanine and aspartate metabolism: 8, 12
- Vitamin B2 metabolism: 8, 4
- Fructose and mannose metabolism: 7, 5
- Galactose metabolism: 6, 13
- Glutamate metabolism: 5, 6
- Urea cycle: 4, 3
- Nucleotide salvage pathway: 4, 3
- Pentose and glucuronate interconversions: 4, 4
- Ubiquinone and other terpenoid-quinone biosynthesis: 4, 2
- Bile acid metabolism: 4, 1
- Inositol phosphate metabolism: 4, 2
- Purine catabolism: 3, 7
- Reactions with no subsystem: 3, 9
- Pyrimidine catabolism: 3, 2
- Tyrosine metabolism: 3, 2
- Propanoate metabolism: 3, 3
- Unassigned: 3, 2
- Biotin metabolism: 2, 2
- Cholesterol metabolism: 2, 1
- Drug metabolism: 2, 4
- Nucleotide sugar metabolism: 2, 3
- Lipopolysaccharide biosynthesis: 2, 3
- Glyoxylate and dicarboxylate metabolism: 2, 2
- Aminobenzoate degradation: 1, 1
- Glutathione metabolism: 1, 3
- Benzoate degradation: 1, 1
- Heme synthesis: 1, 1
- Heparan sulfate degradation: 1, 4
- tRNA Charging: 1, 1
- Tetrahydrobiopterin metabolism: 1, 1
- Miscellaneous: 1, 1
- Oxidative phosphorylation: 1, 1
- Lipoate metabolism: 1, 1
- ROS detoxification: 1, 1
- Sulfur metabolism: 1, 1

Biomass reaction biomass524: 0.020024 acyl carrier protein + 0.016391 Peptidoglycan polymer (n subunits) + 0.31096 L-alanine + 0.020024 S-Adenosyl-L-methionine + 0.22477 L-arginine + 0.17239 L-asparagine + 0.17239 L-aspartate + 40.0531 ATP + 0.020024 calcium(2+) + 0.020024 Chloride + 0.020024 Coenzyme A + 0.020024 Co2+ + 0.040362 CTP + 0.020024 Cu2+ + 0.066193 L-cysteine + 0.0098522 dATP + 0.0098522 dCTP + 0.0098522 dGTP + DNA replication + 0.0098522 dTTP + 0.020024 Flavin adenine dinucleotide oxidized + 0.020024 Fe2+ + 0.020024 Fe3+ + 0.30335 L-glutamine + 0.30335 L-glutamate + 0.47573 Glycine + 0.065512 GTP + 35.2379 Water + 0.095242 L-histidine + 0.3143 L-isoleucine + 0.020024 potassium + 0.40383 L-leucine + 0.37621 L-lysine + 0.13191 L-methionine + 0.020024 magnesium + 0.020024 Mn2+ + 0.020024 Nicotinamide adenine dinucleotide + 0.020024 Nicotinamide adenine dinucleotide phosphate + 0.20477 L-phenylalanine + 0.18715 L-proline + Protein biosynthesis + 0.020024 Pyridoxal 5-phosphate + 0.020024 Riboflavin + RNA transcription + 0.25191 L-serine + 0.020024 sulfate + 0.016391 minor teichoic acid (acetylgalactosamine glucose phosphate, n=30) + 0.21715 L-threonine + 0.063336 L-tryptophan + 0.12905 L-tyrosine + 0.016391 Undecaprenyl diphosphate + 0.043607 UTP + 0.35763 L-valine + 0.020024 Zinc => 0.016391 Peptidoglycan polymer (n-1 subunits) + 40 ADP + 0.020024 apoprotein + Produced biomass + 40 proton + 39.98 hydrogenphosphate + 0.16341 Diphosphate